Cardiolipin Biosynthesis CL(13:0/a-13:0/i-14:0/23:0) (SMP0196308)

Organism: Homo sapiens
Category: Metabolic

Summary
Cardiolipin (CL) is an important component of the inner mitochondrial membrane where it constitutes about 20% of the total lipid composition. It is essential for the optimal function of numerous enzymes that are involved in mitochondrial energy metabolism (Wikipedia). Cardiolipin biosynthesis occurs mainly in the mitochondria, but there also exists an alternative synthesis route for CDP-diacylglycerol that takes place in the endoplasmic reticulum. This second route may supplement this pathway. All membrane-localized enzymes are coloured dark green in the image. First, dihydroxyacetone phosphate (or glycerone phosphate) from glycolysis is used by the cytosolic enzyme glycerol-3-phosphate dehydrogenase [NAD(+)] to synthesize sn-glycerol 3-phosphate. Second, the mitochondrial outer membrane enzyme glycerol-3-phosphate acyltransferase esterifies an acyl-group to the sn-1 position of sn-glycerol 3-phosphate to form 1-acyl-sn-glycerol 3-phosphate (lysophosphatidic acid or LPA). Third, the enzyme 1-acyl-sn-glycerol-3-phosphate acyltransferase converts LPA into phosphatidic acid (PA or 1,2-diacyl-sn-glycerol 3-phosphate) by esterifying an acyl-group to the sn-2 position of the glycerol backbone. PA is then transferred to the inner mitochondrial membrane to continue cardiolipin synthesis. Fourth, magnesium-dependent phosphatidate cytidylyltransferase catalyzes the conversion of PA into CDP-diacylglycerol. Fifth, CDP-diacylglycerol--glycerol-3-phosphate 3-phosphatidyltransferase synthesizes phosphatidylglycerophosphate (PGP). Sixth, phosphatidylglycerophosphatase and protein-tyrosine phosphatase dephosphorylates PGP to form phosphatidylglycerol (PG). Last, cardiolipin synthase catalyzes the synthesis of cardiolipin by transferring a phosphatidyl group from a second CDP-diacylglycerol to PG. It requires a divalent metal cation cofactor.

Reactions among these elements
1. Dihydroxyacetone phosphate + NADH => Glycerol 3-phosphate + NAD; catalyst: Glycerol-3-phosphate dehydrogenase [NAD(+)], cytoplasmic (GPD1)

Proteins
Glycerol-3-phosphate dehydrogenase [NAD(+)], cytoplasmic (GPD1, P21695); 1-Acyl-sn-glycerol-3-phosphate acyltransferase epsilon (AGPAT5, Q9NUQ2); Phosphatidate cytidylyltransferase 2 (CDS2, O95674); CDP-diacylglycerol--glycerol-3-phosphate 3-phosphatidyltransferase, mitochondrial (PGS1, Q32NB8); Phosphatidylglycerophosphatase and protein-tyrosine phosphatase 1 (PTPMT1, Q8WUK0); Cardiolipin synthase (CRLS1, Q9UJA2); Glycerol-3-phosphate acyltransferase

Genes in the diagram
GPAM

Metabolites
Anteisotridecanoyl-CoA; Coenzyme A; Cytidine monophosphate; Cytidine triphosphate; Dihydroxyacetone phosphate; Glycerol 3-phosphate; Hydrogen Ion; NAD; NADH; PG(16:0/16:0); Phosphate; Pyrophosphate; Tridecanoyl-CoA; Water

References
PMID 16678169, PMID 21173190, PMID 22409430, PMID 18238778, PMID 16460752, PMID 24549054, PMID 7772607, PMID 14702039, PMID 17974005